One subsystem of Yersinia pestis CO92_GCF_000009065.1.seed (wupeng1998/PEAR), a genome-scale metabolic model of Yersinia pestis CO92: 5 reactions and 5 genes.
The model file names no subsystems; reactions are grouped by the subsystem or pathway that their identifiers have in BiGG, VMH, KEGG or MetaCyc, so a group may be only a fragment of its pathway.

1. ammonium-hydroxide:NADP+ oxidoreductase, EC 1.6.6.-, 1.7.1.15, 1.7.1.4
   3 NADH + 5 H+ + Nitrite → 2 H2O + 3 NAD + NH3  (cytosol)
   Genes: nirB [WP_002208886.1] and nirD [WP_002208887.1]

2. carbonate hydro-lyase (carbon-dioxide-forming), EC 4.2.1.1
   H+ + H2CO3 ⇌ H2O + CO2  (cytosol)
   Genes: YPO_RS05040 [WP_002220090.1] or can [WP_002209342.1]

3. ammonia:NAD+ oxidoreductase, EC 1.7.1.10, 1.7.99.1
   H2O + NAD + NH3 ⇌ NADH + 2 H+ + Hydroxylamine  (cytosol)
   Genes: hcp [WP_002211359.1]

4. Nitrite reductase (NAD(P)H), EC 1.7.1.4
   3 NADPH + 5 H+ + Nitrite → 2 H2O + 3 NADP + NH3  (cytosol)
   Genes: nirB [WP_002208886.1] or nirD [WP_002208887.1]

5. carbamate hydro-lyase, EC 3.5.1.110, 4.2.1.104
   2 H+ + Carbamate → CO2 + NH3  (cytosol)

Subsystem: Nitrogen metabolism